One subsystem of Eubacterium_rectale_M104_1_fna_assembly_RAST_fbamodel_SEED_model (hzauzqy/Exogenous-Nutrients), a genome-scale metabolic model of an organism or community that the file does not name: 6 reactions and 4 genes.
The model file names no subsystems; reactions are grouped by the subsystem or pathway that their identifiers have in BiGG, VMH, KEGG or MetaCyc, so a group may be only a fragment of its pathway.

reaction | equation | compartment | EC | gene rule | PMID
3 oxo glutaryl acp methyl ester synthase | Malonyl-acyl-carrierprotein- + Malonyl-acp-methyl-ester <-> CO2 + ACP + 3-Ketoglutaryl-ACP-methyl-ester | cytosol_0 | - | COBRAProtein226 | -
3-oxo-glutaryl-[acp] methyl ester reductase | H+ + NADPH + 3-Ketoglutaryl-ACP-methyl-ester <-> NADP + 3-Hydroxyglutaryl-ACP-methyl-ester | cytosol_0 | 1.1.1.100 | COBRAProtein291 | -
RXN-11477 | 3-Hydroxyglutaryl-ACP-methyl-ester -> H2O + Enoylglutaryl-ACP-methyl-esters | cytosol_0 | 4.2.1.59 | COBRAProtein195 | -
3-oxo-pimeloyl-[acp] methyl ester reductase | H+ + NADPH + 3-Ketopimeloyl-ACP-methyl-esters <-> NADP + 3-hydroxypimeloyl-ACP-methyl-esters | cytosol_0 | 1.1.1.100 | COBRAProtein291 | -
RXN-11481 | 3-hydroxypimeloyl-ACP-methyl-esters -> H2O + Enoylpimeloyl-ACP-methyl-esters | cytosol_0 | 4.2.1.59 | COBRAProtein195 | -
biotin synthase | L-Cysteine + 2 S-Adenosyl-L-methionine + Dethiobiotin -> L-Alanine + 2 L-Methionine + BIOT + 2 5'-Deoxyadenosine | cytosol_0 | 2.8.1.6 | COBRAProtein659 | -

Genes: COBRAProtein291, COBRAProtein195, COBRAProtein226, COBRAProtein659

Subsystem: biotin biosynthesis I